output_orthofinder_from_IAI1 (PaulineGHG/aucomana), a genome-scale metabolic model of an organism or community that the file does not name: subsystems with one or two reactions (part 3 of 6)

- a menaquinone [cytosol] + 2 H+ [cytosol] + formate [extracellular] → a menaquinol [cytosol] + CO2 [extracellular] + H+ [extracellular]. formate dehydrogenase (menaquinone), encoded by (LF82_0630) or (LF82_0632) or (LF82_0634) or (LF82_0635) or (LF82_0631) or (LF82_0633).
- trimethylamine N-oxide [extracellular] + H+ [extracellular] + a menaquinol [cytosol] → H2O [extracellular] + trimethylamine [extracellular] + a menaquinone [cytosol]. Trimethylamine-N-oxide reductase (menaquinone), encoded by (LF82_2285) or (LF82_2284).
Subsystem: formate to trimethylamine N-oxide electron transfer

- a menaquinone [cytosol] + 2 H+ [cytosol] + formate [extracellular] → a menaquinol [cytosol] + CO2 [extracellular] + H+ [extracellular]. formate dehydrogenase (menaquinone), encoded by (LF82_0630) or (LF82_0632) or (LF82_0634) or (LF82_0635) or (LF82_0631) or (LF82_0633).
- nitrate [cytosol] + 2 H+ [cytosol] + a menaquinol [cytosol] → nitrite [cytosol] + H2O [cytosol] + a menaquinone [cytosol] + 2 H+ [extracellular]. molybdenum-cofactor-assembly chaperone, encoded by (LF82_1469) or (LF82_1468) or (LF82_1471) or (LF82_1452) or (LF82_1461) or (LF82_1459) or (LF82_1462) or (LF82_1460) or (LF82_1472).
Subsystem: nitrate reduction III (dissimilatory)

- prenyl diphosphate + isopentenyl diphosphate → geranyl diphosphate + diphosphate in the cytosol. geranyltranstransferase, encoded by LF82_1125.
- geranyl diphosphate + isopentenyl diphosphate → (2E,6E)-farnesyl diphosphate + diphosphate in the cytosol. geranyltranstransferase, encoded by LF82_1125.
Subsystem: stellatic acid biosynthesis

- geranyl diphosphate + isopentenyl diphosphate → (2E,6E)-farnesyl diphosphate + diphosphate in the cytosol. geranyltranstransferase, encoded by LF82_1125.
Subsystem: methyl phomopsenoate biosynthesis

- prenyl diphosphate + isopentenyl diphosphate → geranyl diphosphate + diphosphate in the cytosol. geranyltranstransferase, encoded by LF82_1125.
- geranyl diphosphate + isopentenyl diphosphate → (2E,6E)-farnesyl diphosphate + diphosphate in the cytosol. geranyltranstransferase, encoded by LF82_1125.
Subsystem: trans, trans-farnesyl diphosphate biosynthesis

- prenyl diphosphate + isopentenyl diphosphate → geranyl diphosphate + diphosphate in the cytosol. geranyltranstransferase, encoded by LF82_1125.
- geranyl diphosphate + isopentenyl diphosphate → (2E,6E)-farnesyl diphosphate + diphosphate in the cytosol. geranyltranstransferase, encoded by LF82_1125.
Subsystem: bisabolene biosynthesis (engineered)

- prenyl diphosphate + isopentenyl diphosphate → geranyl diphosphate + diphosphate in the cytosol. geranyltranstransferase, encoded by LF82_1125.
- geranyl diphosphate + isopentenyl diphosphate → (2E,6E)-farnesyl diphosphate + diphosphate in the cytosol. geranyltranstransferase, encoded by LF82_1125.
Subsystem: all-trans-farnesol biosynthesis

- β-D-fructofuranose + ATP → H+ + β-D-fructofuranose 6-phosphate + ADP in the cytosol. manno(fructo)kinase, encoded by (LF82_1256) or (LF82_517 and LF82_523).
- D-mannitol 1-phosphate + NAD+ ⇌ H+ + β-D-fructofuranose 6-phosphate + NADH in the cytosol. mannitol-1-phosphate dehydrogenase, NAD(P)-binding, encoded by LF82_1407.
Subsystem: mannitol cycle

- β-D-fructofuranose + ATP → H+ + β-D-fructofuranose 6-phosphate + ADP in the cytosol. manno(fructo)kinase, encoded by (LF82_1256) or (LF82_517 and LF82_523).
- D-sorbitol + NAD+ ⇌ keto-D-fructose + NADH + H+ in the cytosol. D-sorbitol 2-dehydrogenase, encoded by LF82_2896.
Subsystem: D-sorbitol degradation I

- β-D-fructofuranose + ATP → H+ + β-D-fructofuranose 6-phosphate + ADP in the cytosol. manno(fructo)kinase, encoded by (LF82_1256) or (LF82_517 and LF82_523).
- an [HPr protein]-Nπ-phospho-L-histidine [cytosol] + sucrose [extracellular] → an [HPr]-L-histidine [cytosol] + sucrose 6G-phosphate [cytosol]. glucose-specific enzyme IIA component of PTS, encoded by (LF82_0809) or (LF82_1443) or (LF82_0748) or (LF82_257) or (LF82_0743) or (LF82_0046) or (LF82_0290) or (LF82_1771) or (LF82_0051) or (LF82_2173) or (LF82_0227) or (LF82_2171) or (LF82_1271) or (LF82_0357) or (LF82_1768) or (LF82_1267) or (LF82_1167) or (LF82_0327) or (LF82_514) or (LF82_0045) or (LF82_256) or (LF82_1406) or (LF82_0159) or (LF82_0291) or (LF82_0808 and LF82_323) or (LF82_1767) or (LF82_2374) or (LF82_0292) or (LF82_0047) or (LF82_2373).
Subsystem: sucrose degradation I (sucrose phosphotransferase)

- β-D-fructofuranose + ATP → H+ + β-D-fructofuranose 6-phosphate + ADP in the cytosol. manno(fructo)kinase, encoded by (LF82_1256) or (LF82_517 and LF82_523).
Subsystem: sucrose degradation VII (sucrose 3-dehydrogenase)

- UDP-N-acetyl-α-D-mannosaminuronate + α-D-GlcNAc-PP-Und → β-D-ManNAcA-(1→4)-α-D-GlcNAc-PP-Und + UDP + H+ in the cytosol. UDP-N-acetyl-D-mannosaminuronic acid transferase, encoded by LF82_1862.
- dTDP-4-acetamido-α-D-fucose + β-D-ManNAcA-(1→4)-α-D-GlcNAc-PP-Und → H+ + α-D-Fuc4NAc-(1→4)-β-D-ManNAcA-(1→4)-GlcNAc-PP-Und + dTDP in the cytosol. TDP-Fuc4NAc:lipidIIFuc4NAc transferase, encoded by LF82_1863.
Subsystem: enterobacterial common antigen biosynthesis

- L-fuculose 1-phosphate → glycerone phosphate + (S)-lactaldehyde in the cytosol. L-fuculose-1-phosphate aldolase, encoded by LF82_0769.
- (S)-lactaldehyde + H2O + NAD+ → (S)-lactate + NADH + 2 H+ in the cytosol. aldehyde dehydrogenase A, NAD-linked, encoded by (LF82_0064) or (LF82_0065).
Subsystem: lactate biosynthesis (archaea)

- 4-aminobutanoate + 2-oxoglutarate ⇌ succinate semialdehyde + L-glutamate in the cytosol. 4-aminobutyrate aminotransferase, PLP-dependent, encoded by LF82_0784.
- H+ + L-glutamate → CO2 + 4-aminobutanoate in the cytosol. glutamate decarboxylase A, PLP-dependent, encoded by (LF82_0785) or (LF82_0786).
Subsystem: GABA shunt

- 4-aminobutanoate + 2-oxoglutarate ⇌ succinate semialdehyde + L-glutamate in the cytosol. 4-aminobutyrate aminotransferase, PLP-dependent, encoded by LF82_0784.
Subsystem: nicotine degradation I (pyridine pathway)

- 4-aminobutanoate + 2-oxoglutarate ⇌ succinate semialdehyde + L-glutamate in the cytosol. 4-aminobutyrate aminotransferase, PLP-dependent, encoded by LF82_0784.
Subsystem: 4-aminobutanoate degradation I

- 4-aminobutanoate + 2-oxoglutarate ⇌ succinate semialdehyde + L-glutamate in the cytosol. 4-aminobutyrate aminotransferase, PLP-dependent, encoded by LF82_0784.
Subsystem: 4-aminobutanoate degradation II

- 4-aminobutanoate + 2-oxoglutarate ⇌ succinate semialdehyde + L-glutamate in the cytosol. 4-aminobutyrate aminotransferase, PLP-dependent, encoded by LF82_0784.
Subsystem: 4-aminobutanoate degradation V

- 4-aminobutanoate + 2-oxoglutarate ⇌ succinate semialdehyde + L-glutamate in the cytosol. 4-aminobutyrate aminotransferase, PLP-dependent, encoded by LF82_0784.
- succinate semialdehyde + NAD(P)+ + H2O → NAD(P)H + succinate + 2 H+ in the cytosol. succinate-semialdehyde dehydrogenase I, NADP-dependent, encoded by (LF82_0782) or (LF82_0220).
Subsystem: 4-aminobutanoate degradation III

- galactarate → 5-dehydro-4-deoxy-D-glucarate + H2O in the cytosol. (D)-galactarate dehydrogenase, encoded by LF82_0803.
Subsystem: D-galactarate degradation II

- aldehydo-D-galacturonate ⇌ D-tagaturonate in the cytosol. uronate isomerase, encoded by LF82_2402.
- a methyl-esterified homogalacturonan + H2O → a homogalacturonan + methanol + H+ in the cytosol. pectin methylesterase, encoded by LF82_2620.
Subsystem: pectin degradation II

- a 5,10-methenyltetrahydrofolate + H2O ⇌ an N10-formyltetrahydrofolate + H+ in the cytosol. bifunctional 5,10-methylene-tetrahydrofolate dehydrogenase and 5,10-methylene-tetrahydrofolate cyclohydrolase, encoded by LF82_0724.
- an N10-formyltetrahydrofolate + N1-(5-phospho-β-D-ribosyl)glycinamide ⇌ a tetrahydrofolate + N2-formyl-N1-(5-phospho-β-D-ribosyl)glycinamide + H+ in the cytosol. phosphoribosylglycinamide formyltransferase 1, encoded by LF82_1783.
Subsystem: tetrahydrofolate salvage from 5,10-methenyltetrahydrofolate

- GDP-α-D-mannose → GDP-4-dehydro-α-D-rhamnose + H2O in the cytosol. GDP-D-mannose dehydratase, NAD(P)-binding, encoded by LF82_0900.
Subsystem: GDP-N-formyl-alpha-D-perosamine biosynthesis

- GDP-α-D-mannose → GDP-4-dehydro-α-D-rhamnose + H2O in the cytosol. GDP-D-mannose dehydratase, NAD(P)-binding, encoded by LF82_0900.
Subsystem: GDP-D-perosamine biosynthesis

- GDP-α-D-mannose → GDP-4-dehydro-α-D-rhamnose + H2O in the cytosol. GDP-D-mannose dehydratase, NAD(P)-binding, encoded by LF82_0900.
Subsystem: PWY-8225

- GDP-α-D-mannose → GDP-4-dehydro-α-D-rhamnose + H2O in the cytosol. GDP-D-mannose dehydratase, NAD(P)-binding, encoded by LF82_0900.
Subsystem: GDP-6-deoxy-D-talose biosynthesis

- GDP-α-D-mannose → GDP-4-dehydro-α-D-rhamnose + H2O in the cytosol. GDP-D-mannose dehydratase, NAD(P)-binding, encoded by LF82_0900.
Subsystem: GDP-D-rhamnose biosynthesis

- GDP-α-D-mannose → GDP-4-dehydro-α-D-rhamnose + H2O in the cytosol. GDP-D-mannose dehydratase, NAD(P)-binding, encoded by LF82_0900.
Subsystem: GDP-mycosamine biosynthesis

- GDP-α-D-mannose → GDP-4-dehydro-α-D-rhamnose + H2O in the cytosol. GDP-D-mannose dehydratase, NAD(P)-binding, encoded by LF82_0900.
Subsystem: GDP-L-colitose biosynthesis

- D-glycerate + ATP → H+ + 2-phospho-D-glycerate + ADP in the cytosol. glycerate kinase II, encoded by (LF82_0889) or (LF82_0804).
Subsystem: 2-O-alpha-mannosyl-D-glycerate degradation

- α-D-glucopyranose 1-phosphate + H+ + UTP ⇌ UDP-α-D-glucose + diphosphate in the cytosol. glucose-1-phosphate uridylyltransferase, encoded by LF82_0800.
- α-D-glucopyranose 1-phosphate ⇌ D-glucopyranose 6-phosphate in the cytosol. phosphoglucomutase, encoded by LF82_1632.
Subsystem: UDP-alpha-D-glucose biosynthesis I

- D-glucarate → H2O + 5-dehydro-4-deoxy-D-glucarate in the cytosol. (D)-glucarate dehydratase 1, encoded by (LF82_0959) or (LF82_0957).
Subsystem: D-glucarate degradation II

- α,α-trehalose 6-phosphate + H2O → D-glucopyranose 6-phosphate + D-glucopyranose in the cytosol. trehalose-6-P hydrolase, encoded by LF82_2299.
- D-glucopyranose + ATP → D-glucopyranose 6-phosphate + ADP + H+ in the cytosol. glucokinase, encoded by LF82_0842.
Subsystem: trehalose degradation I (low osmolarity)

- D-glucopyranose + ATP → D-glucopyranose 6-phosphate + ADP + H+ in the cytosol. glucokinase, encoded by LF82_0842.
- α-D-glucopyranose 1-phosphate ⇌ D-glucopyranose 6-phosphate in the cytosol. phosphoglucomutase, encoded by LF82_1632.
Subsystem: trehalose degradation V

- D-glucopyranose + ATP → D-glucopyranose 6-phosphate + ADP + H+ in the cytosol. glucokinase, encoded by LF82_0842.
Subsystem: trehalose degradation IV

- D-glucopyranose + ATP → D-glucopyranose 6-phosphate + ADP + H+ in the cytosol. glucokinase, encoded by LF82_0842.
- α,α-trehalose + H2O → β-D-glucopyranose + α-D-glucopyranose in the cytosol. cytoplasmic trehalase, encoded by (LF82_2297) or (LF82_2300).
Subsystem: trehalose degradation II (cytosolic)

- D-glucopyranose + ATP → D-glucopyranose 6-phosphate + ADP + H+ in the cytosol. glucokinase, encoded by LF82_0842.
- α-D-glucopyranose 1-phosphate ⇌ D-glucopyranose 6-phosphate in the cytosol. phosphoglucomutase, encoded by LF82_1632.
Subsystem: GDP-glucose biosynthesis

- ATP + D-gluconate → H+ + D-gluconate 6-phosphate + ADP in the cytosol. gluconate kinase 2; gluconate transport, GNT I system, encoded by LF82_0908.
Subsystem: D-gluconate degradation

- ATP + D-gluconate → H+ + D-gluconate 6-phosphate + ADP in the cytosol. gluconate kinase 2; gluconate transport, GNT I system, encoded by LF82_0908.
Subsystem: L-idonate degradation

- ATP + D-gluconate → H+ + D-gluconate 6-phosphate + ADP in the cytosol. gluconate kinase 2; gluconate transport, GNT I system, encoded by LF82_0908.
Subsystem: sorbitol biosynthesis II

- α-D-glucosamine 6-phosphate + H2O ⇌ β-D-fructofuranose 6-phosphate + ammonium in the cytosol. glucosamine-6-phosphate deaminase, encoded by LF82_1440.
Subsystem: chitin degradation I (archaea)

- α-D-glucosamine 6-phosphate + H2O ⇌ β-D-fructofuranose 6-phosphate + ammonium in the cytosol. glucosamine-6-phosphate deaminase, encoded by LF82_1440.
- N-acetyl-D-glucosamine 6-phosphate + H2O → D-glucosamine 6-phosphate + acetate in the cytosol. N-acetylglucosamine-6-phosphate deacetylase (GlcNAc 6-P deacetylase), encoded by (LF82_1439) or (LF82_515).
Subsystem: N-acetylglucosamine degradation I

- H+ + L-glutamine + 2-oxoglutarate + NADPH → 2 L-glutamate + NADP+ in the cytosol. glutamate synthase, encoded by (LF82_0877) or (LF82_0876).
Subsystem: L-glutamine degradation II

- L-glutamine + H2O → L-glutamate + ammonium in the cytosol. GMP synthetase (glutamine aminotransferase), encoded by (LF82_3564) or (LF82_0266) or (LF82_0166) or (LF82_1796) or (LF82_1002) or (LF82_0265) or (LF82_1004) or (LF82_0877) or (LF82_0876) or (LF82_0953).
Subsystem: L-asparagine biosynthesis III (tRNA-dependent)

- L-glutamine + H2O → L-glutamate + ammonium in the cytosol. GMP synthetase (glutamine aminotransferase), encoded by (LF82_3564) or (LF82_0266) or (LF82_0166) or (LF82_1796) or (LF82_1002) or (LF82_0265) or (LF82_1004) or (LF82_0877) or (LF82_0876) or (LF82_0953).
Subsystem: L-glutamine degradation I

- L-glutamine + H2O → L-glutamate + ammonium in the cytosol. GMP synthetase (glutamine aminotransferase), encoded by (LF82_3564) or (LF82_0266) or (LF82_0166) or (LF82_1796) or (LF82_1002) or (LF82_0265) or (LF82_1004) or (LF82_0877) or (LF82_0876) or (LF82_0953).
Subsystem: glutaminyl-tRNAgln biosynthesis via transamidation

- L-glutamine + H2O → L-glutamate + ammonium in the cytosol. GMP synthetase (glutamine aminotransferase), encoded by (LF82_3564) or (LF82_0266) or (LF82_0166) or (LF82_1796) or (LF82_1002) or (LF82_0265) or (LF82_1004) or (LF82_0877) or (LF82_0876) or (LF82_0953).
- NADP+ + L-glutamate + H2O ⇌ H+ + ammonium + 2-oxoglutarate + NADPH in the cytosol. glutamate synthase, encoded by (LF82_0877) or (LF82_0823) or (LF82_0876).
Subsystem: L-glutamate biosynthesis I

- ammonium + L-glutamate + ATP → H+ + L-glutamine + ADP + phosphate in the cytosol. glutamine synthetase, encoded by LF82_0846.
Subsystem: L-glutamine biosynthesis I

- ammonium + L-glutamate + ATP → H+ + L-glutamine + ADP + phosphate in the cytosol. glutamine synthetase, encoded by LF82_0846.
Subsystem: ammonia assimilation cycle I

- ammonium + L-glutamate + ATP → H+ + L-glutamine + ADP + phosphate in the cytosol. glutamine synthetase, encoded by LF82_0846.
Subsystem: ammonia assimilation cycle II

- 2 glutathione + hydrogen peroxide → glutathione disulfide + 2 H2O in the cytosol. putative glutathione peroxidase, encoded by LF82_0251.
- glutathione disulfide + NADPH + H+ → 2 glutathione + NADP+ in the cytosol. glutathione oxidoreductase, encoded by LF82_0914.
Subsystem: glutathione-peroxide redox reactions

- L-glutamate + ATP + L-cysteine → γ-L-glutamyl-L-cysteine + ADP + phosphate + H+ in the cytosol. gamma-glutamate-cysteine ligase, encoded by (LF82_0930) or (LF82_2588).
- ATP + glycine + γ-L-glutamyl-L-cysteine → glutathione + ADP + phosphate + H+ in the cytosol. glutathione synthetase, encoded by LF82_0931.
Subsystem: glutathione biosynthesis

- L-glutamate + ATP + L-cysteine → γ-L-glutamyl-L-cysteine + ADP + phosphate + H+ in the cytosol. gamma-glutamate-cysteine ligase, encoded by (LF82_0930) or (LF82_2588).
Subsystem: homoglutathione biosynthesis

- L-glutamate + ATP + L-cysteine → γ-L-glutamyl-L-cysteine + ADP + phosphate + H+ in the cytosol. gamma-glutamate-cysteine ligase, encoded by (LF82_0930) or (LF82_2588).
Subsystem: ergothioneine biosynthesis I (bacteria)

- H+ + L-glutamate → CO2 + 4-aminobutanoate in the cytosol. glutamate decarboxylase A, PLP-dependent, encoded by (LF82_0785) or (LF82_0786).
Subsystem: L-glutamate degradation IX (via 4-aminobutanoate)

- NADP+ + L-glutamate + H2O ⇌ H+ + ammonium + 2-oxoglutarate + NADPH in the cytosol. glutamate synthase, encoded by (LF82_0877) or (LF82_0823) or (LF82_0876).
Subsystem: L-glutamate biosynthesis III

- L-glutamate + ATP → γ-L-glutamyl 5-phosphate + ADP in the cytosol. gamma-glutamate kinase, encoded by LF82_1727.
- γ-L-glutamyl 5-phosphate + NADPH + H+ → NADP+ + L-glutamate-5-semialdehyde + phosphate in the cytosol. gamma-glutamylphosphate reductase, encoded by LF82_1726.
Subsystem: L-ornithine biosynthesis II

- glycerol + NAD+ ⇌ H+ + dihydroxyacetone + NADH in the cytosol. glycerol dehydrogenase, NAD, encoded by LF82_725 and LF82_0835.
Subsystem: glycerol degradation II

- glycerol + NAD+ ⇌ H+ + dihydroxyacetone + NADH in the cytosol. glycerol dehydrogenase, NAD, encoded by LF82_725 and LF82_0835.
Subsystem: glycerol degradation V

- glycerol + ATP ⇌ H+ + sn-glycerol 3-phosphate + ADP in the cytosol. glycerol kinase, encoded by LF82_0870.
- an electron-transfer quinone + sn-glycerol 3-phosphate → an electron-transfer quinol + glycerone phosphate in the cytosol. sn-glycerol-3-phosphate dehydrogenase, aerobic, FAD/NAD(P)-binding, encoded by (LF82_0865) or (LF82_0866) or (LF82_0863).
Subsystem: glycerol degradation I

- ethylene glycol + NAD+ ⇌ glycolaldehyde + NADH + H+ in the cytosol. L-1,2-propanediol oxidoreductase, encoded by LF82_0772.
Subsystem: ethylene glycol degradation

- an oxidized unknown electron carrier + glycolate → a reduced unknown two electron carrier + glyoxylate in the cytosol. glycolate oxidase, encoded by (LF82_0833) or (LF82_0831).
- glyoxylate + acetyl-CoA + H2O → H+ + (S)-malate + CoA in the cytosol. malate synthase G, encoded by (LF82_0829) or (LF82_0013).
Subsystem: glycolate and glyoxylate degradation II

- an oxidized unknown electron carrier + glycolate → a reduced unknown two electron carrier + glyoxylate in the cytosol. glycolate oxidase, encoded by (LF82_0833) or (LF82_0831).
Subsystem: glycolate and glyoxylate degradation III

- a glycerophosphodiester + H2O → an alcohol + sn-glycerol 3-phosphate + H+ in the cytosol. glycerophosphodiester phosphodiesterase, cytosolic, encoded by (LF82_2363) or (LF82_0871).
- an electron-transfer quinone + sn-glycerol 3-phosphate → an electron-transfer quinol + glycerone phosphate in the cytosol. sn-glycerol-3-phosphate dehydrogenase, aerobic, FAD/NAD(P)-binding, encoded by (LF82_0865) or (LF82_0866) or (LF82_0863).
Subsystem: glycerophosphodiester degradation

- L-serine + a tetrahydrofolate ⇌ a 5,10-methylenetetrahydrofolate + glycine + H2O in the cytosol. serine hydroxymethyltransferase, encoded by LF82_0891.
Subsystem: glycine biosynthesis I

- L-serine + a tetrahydrofolate ⇌ a 5,10-methylenetetrahydrofolate + glycine + H2O in the cytosol. serine hydroxymethyltransferase, encoded by LF82_0891.
- L-serine → H2O + 2-aminoprop-2-enoate in the cytosol. L-serine deaminase II, encoded by (LF82_2236) or (LF82_2095) or (LF82_2094).
Subsystem: glycine betaine degradation I

- L-serine + a tetrahydrofolate ⇌ a 5,10-methylenetetrahydrofolate + glycine + H2O in the cytosol. serine hydroxymethyltransferase, encoded by LF82_0891.
Subsystem: glycine betaine degradation II (mammalian)

- (R)-S-lactoylglutathione ⇌ glutathione + methylglyoxal in the cytosol. glyoxalase I, Ni-dependent, encoded by LF82_0861.
- (R)-S-lactoylglutathione + H2O → H+ + glutathione + (R)-lactate in the cytosol. putative hydroxyacylglutathione hydrolase, encoded by LF82_0862.
Subsystem: methylglyoxal degradation I

- (R)-S-lactoylglutathione ⇌ glutathione + methylglyoxal in the cytosol. glyoxalase I, Ni-dependent, encoded by LF82_0861.
- (R)-S-lactoylglutathione + H2O → H+ + glutathione + (R)-lactate in the cytosol. putative hydroxyacylglutathione hydrolase, encoded by LF82_0862.
Subsystem: PWY-5386-1

- prenyl diphosphate + isopentenyl diphosphate → geranyl diphosphate + diphosphate in the cytosol. geranyltranstransferase, encoded by LF82_1125.
Subsystem: (3S)-linalool biosynthesis

- prenyl diphosphate + isopentenyl diphosphate → geranyl diphosphate + diphosphate in the cytosol. geranyltranstransferase, encoded by LF82_1125.
Subsystem: mono-trans, poly-cis decaprenyl phosphate biosynthesis

- prenyl diphosphate + isopentenyl diphosphate → geranyl diphosphate + diphosphate in the cytosol. geranyltranstransferase, encoded by LF82_1125.
Subsystem: ipsdienol biosynthesis

- prenyl diphosphate + isopentenyl diphosphate → geranyl diphosphate + diphosphate in the cytosol. geranyltranstransferase, encoded by LF82_1125.
Subsystem: (3R)-linalool biosynthesis

- prenyl diphosphate + isopentenyl diphosphate → geranyl diphosphate + diphosphate in the cytosol. geranyltranstransferase, encoded by LF82_1125.
Subsystem: geranyl diphosphate biosynthesis

- prenyl diphosphate + isopentenyl diphosphate → geranyl diphosphate + diphosphate in the cytosol. geranyltranstransferase, encoded by LF82_1125.
Subsystem: linalool biosynthesis I

- prenyl diphosphate + isopentenyl diphosphate → geranyl diphosphate + diphosphate in the cytosol. geranyltranstransferase, encoded by LF82_1125.
Subsystem: viridicatumtoxin biosynthesis

- spermidine + glutathione + ATP → H+ + glutathionylspermidine + ADP + phosphate in the cytosol. fused glutathionylspermidine amidase; glutathionylspermidine synthetase, encoded by LF82_0937.
Subsystem: glutathionylspermidine biosynthesis

- GTP + H2O → H+ + formate + 7,8-dihydroneopterin 3'-triphosphate in the cytosol. GTP cyclohydrolase I, encoded by LF82_0725.
- 6-(hydroxymethyl)-7,8-dihydropterin + ATP → H+ + (7,8-dihydropterin-6-yl)methyl diphosphate + AMP in the cytosol. 2-amino-4-hydroxy-6-hydroxymethyldihyropteridine pyrophosphokinase, encoded by LF82_0726.
Subsystem: 6-hydroxymethyl-dihydropterin diphosphate biosynthesis IV (Plasmodium)

- GTP + H2O → H+ + formate + 7,8-dihydroneopterin 3'-triphosphate in the cytosol. GTP cyclohydrolase I, encoded by LF82_0725.
Subsystem: tetrahydromonapterin biosynthesis

- GTP + H2O → H+ + formate + 7,8-dihydroneopterin 3'-triphosphate in the cytosol. GTP cyclohydrolase I, encoded by LF82_0725.
Subsystem: preQ0 biosynthesis

- 4-guanidinobutyramide + H2O → ammonium + 4-guanidinobutanoate in the cytosol. putative synthetase/amidase, encoded by (LF82_3458) or (LF82_2598).
Subsystem: L-arginine degradation X (arginine monooxygenase pathway)

- guanosine + ATP → H+ + GMP + ADP in the cytosol. inosine/guanosine kinase, encoded by LF82_0936.
Subsystem: guanine and guanosine salvage III

- guanine + 5-phospho-α-D-ribose 1-diphosphate → GMP + diphosphate in the cytosol. hypoxanthine phosphoribosyltransferase, encoded by (LF82_0920) or (LF82_1031).
Subsystem: guanine and guanosine salvage II

- guanosine + phosphate ⇌ guanine + α-D-ribose-1-phosphate in the cytosol. purine-nucleoside phosphorylase, encoded by LF82_0467.
- guanine + 5-phospho-α-D-ribose 1-diphosphate → GMP + diphosphate in the cytosol. hypoxanthine phosphoribosyltransferase, encoded by (LF82_0920) or (LF82_1031).
Subsystem: guanine and guanosine salvage

- D-erythro-7,8-dihydroneopterin → 6-(hydroxymethyl)-7,8-dihydropterin + glycolaldehyde in the cytosol. bifunctioal dihydroneopterin aldolase; dihydroneopterin triphosphate 2'-epimerase, encoded by (LF82_0722) or (LF82_0729).
- 6-(hydroxymethyl)-7,8-dihydropterin + ATP → H+ + (7,8-dihydropterin-6-yl)methyl diphosphate + AMP in the cytosol. 2-amino-4-hydroxy-6-hydroxymethyldihyropteridine pyrophosphokinase, encoded by LF82_0726.
Subsystem: 6-hydroxymethyl-dihydropterin diphosphate biosynthesis II (Methanocaldococcus)

- D-erythro-7,8-dihydroneopterin → 6-(hydroxymethyl)-7,8-dihydropterin + glycolaldehyde in the cytosol. bifunctioal dihydroneopterin aldolase; dihydroneopterin triphosphate 2'-epimerase, encoded by (LF82_0722) or (LF82_0729).
- 6-[1-hydroxyethyl]-7-methyl-7,8-dihydropterin + ATP → [1-(2-amino-7-methyl-4-oxo-7,8-dihydro-3H-pteridin-6-yl)]ethyl diphosphate + AMP + H+ in the cytosol. 2-amino-4-hydroxy-6-hydroxymethyldihyropteridine pyrophosphokinase, encoded by LF82_0726.
Subsystem: tetrahydromethanopterin biosynthesis

- 6-(hydroxymethyl)-7,8-dihydropterin + ATP → H+ + (7,8-dihydropterin-6-yl)methyl diphosphate + AMP in the cytosol. 2-amino-4-hydroxy-6-hydroxymethyldihyropteridine pyrophosphokinase, encoded by LF82_0726.
Subsystem: 6-hydroxymethyl-dihydropterin diphosphate biosynthesis V (Pyrococcus)

- protoheme + (2E,6E)-farnesyl diphosphate + H2O → ferroheme o + diphosphate in the cytosol. heme o biosynthesis, encoded by LF82_0408.
Subsystem: heme a biosynthesis

- uroporphyrinogen-III + 4 H+ → coproporphyrinogen III + 4 CO2 in the cytosol. uroporphyrinogen decarboxylase, encoded by LF82_0979.
- 2 S-adenosyl-L-methionine + coproporphyrinogen III → protoporphyrinogen IX + 2 CO2 + 2 L-methionine + 2 5'-deoxyadenosine in the cytosol. coproporphyrinogen III oxidase, SAM and NAD(P)H dependent, oxygen-independent, encoded by LF82_0984.
Subsystem: 3,8-divinyl-chlorophyllide a biosynthesis II (anaerobic)

- all apo-acyl carrier proteins + CoA → adenosine 3',5'-bisphosphate + all holo-acyl carrier proteins + H+ in the cytosol. holo-[acyl-carrier-protein] synthase 1, encoded by (LF82_0023) or (LF82_0022).
Subsystem: acyl carrier protein activation

- 5-methyltetrahydropteroyl tri-L-glutamate + L-homocysteine → tetrahydropteroyl tri-L-glutamate + L-methionine in the cytosol. 5-methyltetrahydropteroyltriglutamate- homocysteine S-methyltransferase, encoded by LF82_1320.
- ATP + H2O + L-methionine → S-adenosyl-L-methionine + phosphate + diphosphate in the cytosol. methionine adenosyltransferase 1, encoded by LF82_1326.
Subsystem: S-adenosyl-L-methionine cycle II

- 5-methyltetrahydropteroyl tri-L-glutamate + L-homocysteine → tetrahydropteroyl tri-L-glutamate + L-methionine in the cytosol. 5-methyltetrahydropteroyltriglutamate- homocysteine S-methyltransferase, encoded by LF82_1320.
- L-homocysteine + a 5-methyltetrahydrofolate → L-methionine + a tetrahydrofolate in the cytosol. homocysteine-N5-methyltetrahydrofolate transmethylase, B12-dependent, encoded by LF82_1323.
Subsystem: L-methionine biosynthesis III

- L-homocysteine + a 5-methyltetrahydrofolate → L-methionine + a tetrahydrofolate in the cytosol. homocysteine-N5-methyltetrahydrofolate transmethylase, B12-dependent, encoded by LF82_1323.
Subsystem: L-methionine salvage from L-homocysteine

- L-homoserine + ATP → H+ + O-phospho-L-homoserine + ADP in the cytosol. homoserine kinase, encoded by LF82_2260.
- O-phospho-L-homoserine + H2O → phosphate + L-threonine in the cytosol. threonine synthase, encoded by LF82_2261.
Subsystem: L-threonine biosynthesis

- H2 + 2 an oxidized ferredoxin [iron-sulfur] cluster ⇌ 2 a reduced ferredoxin [iron-sulfur] cluster + 2 H+ in the cytosol. hydrogenase 3 and formate hydrogenase complex, HycG subunit, encoded by (LF82_1064) or (LF82_1057) or (LF82_1068) or (LF82_1062) or (LF82_1069) or (LF82_1067).
Subsystem: L-glutamate degradation VII (to butanoate)

- H2 + 2 an oxidized ferredoxin [iron-sulfur] cluster ⇌ 2 a reduced ferredoxin [iron-sulfur] cluster + 2 H+ in the cytosol. hydrogenase 3 and formate hydrogenase complex, HycG subunit, encoded by (LF82_1064) or (LF82_1057) or (LF82_1068) or (LF82_1062) or (LF82_1069) or (LF82_1067).
Subsystem: hydrogen production III

- H2 + 2 an oxidized ferredoxin [iron-sulfur] cluster ⇌ 2 a reduced ferredoxin [iron-sulfur] cluster + 2 H+ in the cytosol. hydrogenase 3 and formate hydrogenase complex, HycG subunit, encoded by (LF82_1064) or (LF82_1057) or (LF82_1068) or (LF82_1062) or (LF82_1069) or (LF82_1067).
Subsystem: hydrogen production VI

- H2 + 2 an oxidized ferredoxin [iron-sulfur] cluster ⇌ 2 a reduced ferredoxin [iron-sulfur] cluster + 2 H+ in the cytosol. hydrogenase 3 and formate hydrogenase complex, HycG subunit, encoded by (LF82_1064) or (LF82_1057) or (LF82_1068) or (LF82_1062) or (LF82_1069) or (LF82_1067).
Subsystem: hydrogen production VIII

- D-glycerate + NAD(P)+ ⇌ hydroxypyruvate + NAD(P)H + H+ in the cytosol. 2-oxo-carboxylic acid reductase (glyoxalate reductase) (2-ketoaldonate reductase), encoded by LF82_0826.
Subsystem: L-serine biosynthesis II

- chorismate ⇌ isochorismate in the cytosol. isochorismate synthase 1, encoded by (LF82_1315) or (LF82_0565).
Subsystem: salicylate biosynthesis I

- CMP-3-deoxy-β-D-manno-octulosonate + lipid IVA (E. coli) → α-Kdo-(2→6)-lipid IVA (E. coli) + CMP + H+ in the cytosol. 3-deoxy-D-manno-octulosonic-acid transferase (KDO transferase), encoded by LF82_2419.
Subsystem: Kdo transfer to lipid IVA II

- CMP-3-deoxy-β-D-manno-octulosonate + lipid IVA (E. coli) → α-Kdo-(2→6)-lipid IVA (E. coli) + CMP + H+ in the cytosol. 3-deoxy-D-manno-octulosonic-acid transferase (KDO transferase), encoded by LF82_2419.
Subsystem: Kdo transfer to lipid IVA I

- D-gluconate 6-phosphate → H2O + 2-dehydro-3-deoxy-D-gluconate 6-phosphate in the cytosol. 6-phosphogluconate dehydratase, encoded by LF82_0547.
- 2-dehydro-3-deoxy-D-gluconate 6-phosphate → pyruvate + D-glyceraldehyde 3-phosphate in the cytosol. multifunctional 2-keto-3-deoxygluconate 6-phosphate aldolase and 2-keto-4-hydroxyglutarate aldolase and oxaloacetate decarboxylase, encoded by LF82_0546.
Subsystem: Entner-Doudoroff shunt

- 2-dehydro-3-deoxy-D-gluconate 6-phosphate → pyruvate + D-glyceraldehyde 3-phosphate in the cytosol. multifunctional 2-keto-3-deoxygluconate 6-phosphate aldolase and 2-keto-4-hydroxyglutarate aldolase and oxaloacetate decarboxylase, encoded by LF82_0546.
- an [HPr protein]-Nπ-phospho-L-histidine [cytosol] + 2-amino-2-deoxy-D-gluconate [extracellular] → 2-amino-2-deoxy-D-gluconate 6-phosphate [cytosol] + an [HPr]-L-histidine [cytosol]. glucose-specific enzyme IIA component of PTS, encoded by (LF82_0809) or (LF82_1443) or (LF82_0748) or (LF82_257) or (LF82_0743) or (LF82_0046) or (LF82_0290) or (LF82_1771) or (LF82_0051) or (LF82_2173) or (LF82_0227) or (LF82_2171) or (LF82_1271) or (LF82_0357) or (LF82_1768) or (LF82_1267) or (LF82_1167) or (LF82_0327) or (LF82_514) or (LF82_0045) or (LF82_256) or (LF82_1406) or (LF82_0159) or (LF82_0291) or (LF82_0808 and LF82_323) or (LF82_1767) or (LF82_2374) or (LF82_0292) or (LF82_0047) or (LF82_2373).
Subsystem: D-glucosaminate degradation

- 2-deoxy-D-gluconate + NAD+ → 3-dehydro-2-deoxy-D-gluconate + NADH + H+ in the cytosol. 2-deoxy-D-gluconate 3-dehydrogenase, encoded by LF82_1154.
Subsystem: 2-deoxy-D-glucose 6-phosphate degradation

- 3'-ketolactose + H2O → 3-keto-β-D-galactose + D-glucopyranose in the cytosol. cryptic beta-D-galactosidase, alpha subunit, encoded by (LF82_0539) or (LF82_1168).
Subsystem: lactose degradation II

- D-glucopyranose 6-phosphate ⇌ β-D-fructofuranose 6-phosphate in the cytosol. glucosephosphate isomerase, encoded by LF82_1629.
- β-D-fructofuranose 6-phosphate + L-glutamine ⇌ D-glucosamine 6-phosphate + L-glutamate in the cytosol. L-glutamine:D-fructose-6-phosphate aminotransferase, encoded by LF82_0844.
Subsystem: UDP-N-acetyl-D-galactosamine biosynthesis III

- (S)-lactaldehyde + H2O + NAD+ → (S)-lactate + NADH + 2 H+ in the cytosol. aldehyde dehydrogenase A, NAD-linked, encoded by (LF82_0064) or (LF82_0065).
Subsystem: L-rhamnose degradation II

- (S)-lactaldehyde + H2O + NAD+ → (S)-lactate + NADH + 2 H+ in the cytosol. aldehyde dehydrogenase A, NAD-linked, encoded by (LF82_0064) or (LF82_0065).
Subsystem: L-lactaldehyde degradation (aerobic)

- (S)-lactaldehyde + H2O + NAD+ → (S)-lactate + NADH + 2 H+ in the cytosol. aldehyde dehydrogenase A, NAD-linked, encoded by (LF82_0064) or (LF82_0065).
Subsystem: methylglyoxal degradation V

- (S)-propane-1,2-diol + NAD+ ⇌ (S)-lactaldehyde + NADH + H+ in the cytosol. L-1,2-propanediol oxidoreductase, encoded by LF82_0772.
Subsystem: L-lactaldehyde degradation (anaerobic)

- L-cysteine + H2O → pyruvate + hydrogen sulfide + ammonium in the cytosol. tryptophanase/L-cysteine desulfhydrase, PLP-dependent, encoded by LF82_2274.
Subsystem: hydrogen sulfide biosynthesis II (mammalian)

- an L-leucyl-[tRNALeu] + an N-terminal L-lysyl-[protein] → a [protein] N-terminal L-leucyl-L-lysine + H+ + a tRNALeu in the cytosol. leucyl/phenylalanyl-tRNA-protein transferase, encoded by LF82_0006.
- an L-leucyl-[tRNALeu] + an N-terminal arginyl-[protein] → a [protein] N-terminal L-leucyl-L-arginine + a tRNALeu + H+ in the cytosol. leucyl/phenylalanyl-tRNA-protein transferase, encoded by LF82_0006.
Subsystem: N-end rule pathway I (prokaryotic)

- L-lysine + H+ → cadaverine + CO2 in the cytosol. lysine decarboxylase 2, constitutive, encoded by (LF82_0254) or (LF82_1172).
Subsystem: PWY0-1601

- L-lysine + H+ → cadaverine + CO2 in the cytosol. lysine decarboxylase 2, constitutive, encoded by (LF82_0254) or (LF82_1172).
Subsystem: L-lysine degradation I

- L-lysine + H+ → cadaverine + CO2 in the cytosol. lysine decarboxylase 2, constitutive, encoded by (LF82_0254) or (LF82_1172).
Subsystem: desferrioxamine E biosynthesis

- L-lysine + H+ → cadaverine + CO2 in the cytosol. lysine decarboxylase 2, constitutive, encoded by (LF82_0254) or (LF82_1172).
Subsystem: bisucaberin biosynthesis

- L-lysine + H+ → cadaverine + CO2 in the cytosol. lysine decarboxylase 2, constitutive, encoded by (LF82_0254) or (LF82_1172).
Subsystem: L-lysine degradation X

- L-lysine + H+ → cadaverine + CO2 in the cytosol. lysine decarboxylase 2, constitutive, encoded by (LF82_0254) or (LF82_1172).
Subsystem: desferrioxamine B biosynthesis

- L-lysine + H+ → cadaverine + CO2 in the cytosol. lysine decarboxylase 2, constitutive, encoded by (LF82_0254) or (LF82_1172).
Subsystem: aminopropylcadaverine biosynthesis

- L-lysine + H+ → cadaverine + CO2 in the cytosol. lysine decarboxylase 2, constitutive, encoded by (LF82_0254) or (LF82_1172).
Subsystem: lupanine biosynthesis